Generated by homology with MetaCyc database (JunGeng/Microbiota-D3): mixed acid fermentation
Organism: Acidaminococcus fermentans DSM 20731
8 reactions and 7 genes.

1. fumarase;fumarate hydratase;fumarase C;fumarase A;fumarase B, EC 4.2.1.2
   (S)-malate ⇌ fumarate + H2O  (system)
   Genes: fumC

2. citrate hydro-lyase;citrate dehydratase;citrate hydro-lyase (cis-aconitate-forming);aconitase;aconitate hydratase;Cytoplasmic aconitate hydratase
   citrate ⇌ cis-aconitate + H2O  (system)
   Genes: ACFER_RS10090

3. D-threo-isocitrate hydro-lyase (cis-aconitate-forming);aconitate hydratase;aconitase
   cis-aconitate + H2O ⇌ D-threo-isocitrate  (system)
   Genes: ACFER_RS10090

4. isocitrate dehydrogenase;NADP-dependent isocitrate dehydrogenase;NADP+-dependent isocitrate dehydrogenase, EC 1.1.1.42
   NADP+ + D-threo-isocitrate ⇌ 2-oxoglutarate + CO2 + NADPH  (system)
   Genes: ACFER_RS03170

5. acetate kinase, EC 2.7.2.1
   acetate + ATP ⇌ acetyl phosphate + ADP  (system)
   Genes: ACFER_RS07120

6. phosphate acetyltransferase;phosphotransacetylase, EC 2.3.1.8
   acetyl-CoA + phosphate ⇌ acetyl phosphate + CoA  (system)
   Genes: pta

7. pyruvate kinase, EC 2.7.1.40
   ADP + phosphoenolpyruvate + H+ → ATP + pyruvate  (system)
   Genes: pyk

8. D-lactate dehydrogenase, EC 1.1.1.28
   NADH + H+ + pyruvate → (R)-lactate + NAD+  (system)
   Genes: ACFER_RS05070